Cardiolipin Biosynthesis CL(10:0/17:0/18:0/i-24:0) (SMP0178417)

Organism: Homo sapiens
Category: Metabolite Pathway / Metabolic

Summary:
Cardiolipin (CL) is an important component of the inner mitochondrial membrane where it constitutes about 20% of the total lipid composition. It is essential for the optimal function of numerous enzymes that are involved in mitochondrial energy metabolism (Wikipedia). Cardiolipin biosynthesis occurs mainly in the mitochondria, but there also exists an alternative synthesis route for CDP-diacylglycerol that takes place in the endoplasmic reticulum. This second route may supplement this pathway. All membrane-localized enzymes are coloured dark green in the image. First, dihydroxyacetone phosphate (or glycerone phosphate) from glycolysis is used by the cytosolic enzyme glycerol-3-phosphate dehydrogenase [NAD(+)] to synthesize sn-glycerol 3-phosphate. Second, the mitochondrial outer membrane enzyme glycerol-3-phosphate acyltransferase esterifies an acyl-group to the sn-1 position of sn-glycerol 3-phosphate to form 1-acyl-sn-glycerol 3-phosphate (lysophosphatidic acid or LPA). Third, the enzyme 1-acyl-sn-glycerol-3-phosphate acyltransferase converts LPA into phosphatidic acid (PA or 1,2-diacyl-sn-glycerol 3-phosphate) by esterifying an acyl-group to the sn-2 position of the glycerol backbone. PA is then transferred to the inner mitochondrial membrane to continue cardiolipin synthesis. Fourth, magnesium-dependent phosphatidate cytidylyltransferase catalyzes the conversion of PA into CDP-diacylglycerol. Fifth, CDP-diacylglycerol--glycerol-3-phosphate 3-phosphatidyltransferase synthesizes phosphatidylglycerophosphate (PGP). Sixth, phosphatidylglycerophosphatase and protein-tyrosine phosphatase dephosphorylates PGP to form phosphatidylglycerol (PG). Last, cardiolipin synthase catalyzes the synthesis of cardiolipin by transferring a phosphatidyl group from a second CDP-diacylglycerol to PG. It requires a divalent metal cation cofactor.

References:
PMID 16678169, PMID 21173190, PMID 22409430, PMID 18238778, PMID 16460752, PMID 24549054, PMID 7772607, PMID 14702039, PMID 17974005